Amino sugar and nucleotide sugar metabolism in Gardnerella vaginalis
Subsystem of 2702.514 (emmamglass/ProbioticsAndWomensHealth), a genome-scale metabolic model of Gardnerella vaginalis. It holds 14 reactions and 13 genes.
The model file names no subsystems; reactions are grouped by the subsystem or pathway that their identifiers have in BiGG, VMH, KEGG or MetaCyc, so a group may be only a fragment of its pathway.
Gene identifiers with a prefix, such as acel:acsn021_26320, appear to be sequence matches in KEGG and can belong to other species.

1. chitobiose N-acetylglucosaminohydrolase, EC 3.2.1.52
   Chitobiose + H2O <-> 2 N-Acetyl-beta-D-glucosamine  (cytosol)
   Genes: acel:acsn021_26320 or air:NCTC12972_01135 or gdj:Gdia_1396 or vig:BKP57_05100

2. Udp-4-Deoxy-4-Formamido-L-Arabinose:Undecaprenyl-Phosphate 4-Deoxy-4-Formamido-L-Arabinosyltransferase, EC 2.4.2.-, 2.7.8.30
   UDP-L-Ara4FN + H+ + Undecaprenylphosphate <-> Undecaprenyl phosphate alpha-L-Ara4FN + UDP  (cytosol)
   Genes: pmai:CF386_10915

3. UDP-N-acetylmuramate:NADP+ oxidoreductase, EC 1.1.1.158, 1.3.1.98
   UDP-MurNAc + NADP <-> UDP-N-acetylglucosamine enolpyruvate + NADPH + H+  (cytosol)
   Genes: gvh:HMPREF9231_0227

4. UDP-N-acetylmuramate:NADP+ oxidoreductase, EC 1.1.1.158, 1.3.1.98
   UDP-MurNAc + NAD <-> NADH + H+ + UDP-N-acetylglucosamine enolpyruvate  (cytosol)
   Genes: gvh:HMPREF9231_0227

5. ATP:N-acyl-D-mannosamine 6-phosphotransferase, EC 2.7.1.60
   N-Acetyl-D-mannosamine + ATP <-> ADP + H+ + N-Acetylmannosamine 6-phosphate  (cytosol)

6. N-Acetyl-D-glucosamine 6-phosphate 2-epimerase, EC 5.1.3.9
   N-Acetyl-D-glucosamine 6-phosphate <-> N-Acetylmannosamine 6-phosphate  (cytosol)
   Genes: gvg:HMPREF0421_20175

7. N-Acetyl-D-Mannosamine N-Acetylmannosaminohydrolase, EC 3.2.1.-, 5.1.3.14
   UDP + N-Acetyl-D-mannosamine <-> UDP-N-acetyl-D-mannosamine + H2O  (cytosol)

8. D-Glucosamine-6-Phosphate Aminohydrolase (Ketol Isomerizing), EC 3.5.99.6
   D-Glucosamine phosphate + H2O <-> NH3 + 6-O-phosphonato-beta-D-fructofuranose  (cytosol)
   Genes: gvh:HMPREF9231_0060

9. Phosphoenolpyruvate:Udp-N-Acetyl-D-Glucosamine 1-Carboxyvinyl-Transferase, EC 2.5.1.7
   UDP-N-acetylglucosamine + Phosphoenolpyruvate -> UDP-N-acetylglucosamine enolpyruvate + Phosphate  (cytosol)
   Genes: gvh:HMPREF9231_1225

10. Glucosamine-Phosphate N-Acetyltransferase, EC 2.3.1.4
   Acetyl-CoA + D-Glucosamine phosphate -> CoA + H+ + N-Acetyl-D-glucosamine 6-phosphate  (cytosol)
   Genes: taa:NMY3_00921

11. N-Acetyl-D-glucosamine-6-phosphate amidohydrolase, EC 3.5.1.25
   H2O + N-Acetyl-D-glucosamine 6-phosphate <-> Acetate + D-Glucosamine phosphate  (cytosol)
   Genes: gvh:HMPREF9231_0061

12. Phosphoglucosamine Mutase, EC 5.4.2.10
   D-Glucosamine phosphate <-> D-Glucosamine1-phosphate  (cytosol)
   Genes: gvg:HMPREF0421_20430

13. Glucosamine-1-Phosphate N-Acetyltransferase, EC 2.3.1.157
   Acetyl-CoA + D-Glucosamine1-phosphate -> CoA + H+ + N-Acetyl-D-glucosamine1-phosphate  (cytosol)
   Genes: gvh:HMPREF9231_0599

14. Udp-N-Acetylglucosamine Diphosphorylase, EC 2.7.7.23
   N-Acetyl-D-glucosamine1-phosphate + UTP <-> PPi + UDP-N-acetylglucosamine  (cytosol)
   Genes: gvh:HMPREF9231_0599